Cardiolipin Biosynthesis CL(15:0/16:0/23:0/25:0) (SMP0204781)

Organism: Homo sapiens
Category: Metabolite Pathway / Metabolic

Summary
Cardiolipin (CL) is an important component of the inner mitochondrial membrane where it constitutes about 20% of the total lipid composition. It is essential for the optimal function of numerous enzymes that are involved in mitochondrial energy metabolism (Wikipedia). Cardiolipin biosynthesis occurs mainly in the mitochondria, but there also exists an alternative synthesis route for CDP-diacylglycerol that takes place in the endoplasmic reticulum. This second route may supplement this pathway. All membrane-localized enzymes are coloured dark green in the image. First, dihydroxyacetone phosphate (or glycerone phosphate) from glycolysis is used by the cytosolic enzyme glycerol-3-phosphate dehydrogenase [NAD(+)] to synthesize sn-glycerol 3-phosphate. Second, the mitochondrial outer membrane enzyme glycerol-3-phosphate acyltransferase esterifies an acyl-group to the sn-1 position of sn-glycerol 3-phosphate to form 1-acyl-sn-glycerol 3-phosphate (lysophosphatidic acid or LPA). Third, the enzyme 1-acyl-sn-glycerol-3-phosphate acyltransferase converts LPA into phosphatidic acid (PA or 1,2-diacyl-sn-glycerol 3-phosphate) by esterifying an acyl-group to the sn-2 position of the glycerol backbone. PA is then transferred to the inner mitochondrial membrane to continue cardiolipin synthesis. Fourth, magnesium-dependent phosphatidate cytidylyltransferase catalyzes the conversion of PA into CDP-diacylglycerol. Fifth, CDP-diacylglycerol--glycerol-3-phosphate 3-phosphatidyltransferase synthesizes phosphatidylglycerophosphate (PGP). Sixth, phosphatidylglycerophosphatase and protein-tyrosine phosphatase dephosphorylates PGP to form phosphatidylglycerol (PG). Last, cardiolipin synthase catalyzes the synthesis of cardiolipin by transferring a phosphatidyl group from a second CDP-diacylglycerol to PG. It requires a divalent metal cation cofactor.

References
PMID 16678169, PMID 21173190, PMID 22409430, PMID 16460752, PMID 24549054, PMID 7772607, PMID 14702039, PMID 17974005